One subsystem of filtered-Reactions.tbl (DriesClose/Validation-PaRMMoSaHN), a genome-scale metabolic model of an organism or community that the file does not name: 6 reactions and 3 genes.

- H2O + Cystathionine -> NH3 + 2-Oxobutyrate + L-Cysteine in the cytosol. L-cystathionine cysteine-lyase (deaminating; 2-oxobutanoate-forming) (EC 4.4.1.1, 4.2.1.15), encoded by MAHDIM_00730 or MAHDIM_04655 or MAHDIM_11165.
- H2O + L-Cysteine -> H+ + Pyruvate + NH3 + H2S in the cytosol. L-Cysteine hydrogen-sulfide-lyase (deaminating; pyruvate-forming) (EC 4.4.1.1, 4.2.1.15), encoded by MAHDIM_00730 or MAHDIM_04655 or MAHDIM_11165.
- H2O + L-Cystine <-> Pyruvate + NH3 + Thiocysteine in the cytosol. L-Cystine L-Cysteine-lyase (deaminating) (EC 4.4.1.1, 4.2.1.15), encoded by MAHDIM_00730 or MAHDIM_04655 or MAHDIM_11165.
- H2O + Selenomethionine <-> NH3 + 2-Oxobutyrate + Methaneselenol in the cytosol. Selenomethionine methanethiol-lyase (deaminating) (EC 4.4.1.1, 4.2.1.15), encoded by MAHDIM_00730 or MAHDIM_04655 or MAHDIM_11165.
- H2O + Selenocystathionine <-> NH3 + 2-Oxobutyrate + Selenocysteine in the cytosol. Selenocystathionine Lysteine-lyase (deaminating) (EC 4.4.1.1, 4.2.1.15), encoded by MAHDIM_00730 or MAHDIM_04655 or MAHDIM_11165.
- H2O + 2-Aminobut-2-enoate -> NH3 + 2-Oxobutyrate in the cytosol. 2-Aminobut-2-enoate aminohydrolase (spontaneous) (EC 4.4.1.1, 4.2.1.15), encoded by MAHDIM_00730 or MAHDIM_04655 or MAHDIM_11165.

Genes: MAHDIM_00730, MAHDIM_04655, MAHDIM_11165

Subsystem: L-cysteine biosynthesis III (from L-homocysteine)